Path2Models BMID000000140825: Phosphonate and phosphinate metabolism
Organism: Selenomonas sputigena (strain ATCC 35185 / DSM 20758 / VPI D19B-28)
3 reactions and 6 genes.
The model assigns no subsystems; reactions are grouped by the KEGG pathway of their KEGG reaction, so a group may be only a fragment of its pathway. Arrows are two-way because the pipeline did not curate directions.

1. phosphoenolpyruvate 2,3-phosphonomutase, EC 5.4.2.9
   H(+) + phosphoenolpyruvate <=> 3-phosphonatopyruvate  (intracellular)
   Genes: Selsp_0338 or MetaCyc_GCBU_346_MONOMER
   KEGG R00661

2. 3-phosphonopyruvate carboxy-lyase, EC 4.1.1.82
   H(+) + CO(2) + phosphonoacetaldehyde <=> 2 H(+) + 3-phosphonatopyruvate  (intracellular)
   Genes: Selsp_0558 or MetaCyc_GCBU_567_MONOMER
   KEGG R04053

3. (2-Aminoethyl)phosphonate:pyruvate aminotransferase, EC 2.6.1.37
   (2-aminoethyl)phosphonic acid zwitterion + pyruvate <=> L-alanine zwitterion + phosphonoacetaldehyde  (intracellular)
   Genes: Selsp_0556 or MetaCyc_GCBU_565_MONOMER
   KEGG R04152